One subsystem of 130 (SBRG/bigg_models), a genome-scale metabolic model of an organism or community that the file does not name: 52 reactions and 17 genes.

reaction | equation | compartment | EC | gene rule | PMID
Acyl-CoA dehydrogenase (butanoyl-CoA) | Butanoyl-CoA + Flavin adenine dinucleotide oxidized ⇌ Crotonoyl-CoA + Flavin adenine dinucleotide reduced | cytosol | 1.3.3.6, 1.3.8.1, 1.3.8.7 | ECDH1ME8569_0209 | -
3-hydroxyacyl-CoA dehydratase (3-hydroxybutanoyl-CoA) | (S)-3-Hydroxybutanoyl-CoA ⇌ H2O + Crotonoyl-CoA | cytosol | 4.2.1.150, 4.2.1.17, 4.2.1.55 | ECDH1ME8569_3723 or ECDH1ME8569_2279 | -
Acyl-CoA dehydrogenase (hexanoyl-CoA) | Flavin adenine dinucleotide oxidized + Hexanoyl-CoA (n-C6:0CoA) ⇌ trans-Hex-2-enoyl-CoA + Flavin adenine dinucleotide reduced | cytosol | 1.3.99.3 | ECDH1ME8569_0209 | -
3-hydroxyacyl-CoA dehydratase (3-hydroxyhexanoyl-CoA) | (S)-3-Hydroxyhexanoyl-CoA ⇌ trans-Hex-2-enoyl-CoA + H2O | cytosol | 4.2.1.17, 4.2.1.74 | ECDH1ME8569_3723 or ECDH1ME8569_2279 | -
Acyl-CoA dehydrogenase (octanoyl-CoA) | Flavin adenine dinucleotide oxidized + Octanoyl-CoA (n-C8:0CoA) ⇌ Flavin adenine dinucleotide reduced + trans-Oct-2-enoyl-CoA | cytosol | 1.3.3.6, 1.3.8.7, 1.3.8.8 | ECDH1ME8569_0209 | -
3-hydroxyacyl-CoA dehydratase (3-hydroxyoctanoyl-CoA) | (S)-3-Hydroxyoctanoyl-CoA ⇌ trans-Oct-2-enoyl-CoA + H2O | cytosol | 4.2.1.17, 4.2.1.74 | ECDH1ME8569_3723 or ECDH1ME8569_2279 | -
Acyl-CoA dehydrogenase (decanoyl-CoA) | Decanoyl-CoA (n-C10:0CoA) + Flavin adenine dinucleotide oxidized ⇌ Flavin adenine dinucleotide reduced + trans-Dec-2-enoyl-CoA | cytosol | 1.3.99.3 | ECDH1ME8569_0209 | -
3-hydroxyacyl-CoA dehydratase (3-hydroxydecanoyl-CoA) | (S)-3-Hydroxydecanoyl-CoA ⇌ trans-Dec-2-enoyl-CoA + H2O | cytosol | 4.2.1.17, 4.2.1.74 | ECDH1ME8569_3723 or ECDH1ME8569_2279 | -
Acyl-CoA dehydrogenase (dodecanoyl-CoA) | Flavin adenine dinucleotide oxidized + Dodecanoyl-CoA (n-C12:0CoA) ⇌ Flavin adenine dinucleotide reduced + trans-Dodec-2-enoyl-CoA | cytosol | 1.3.3.6, 1.3.8.7, 1.3.8.8 | ECDH1ME8569_0209 | -
3-hydroxyacyl-CoA dehydratase (3-hydroxydodecanoyl-CoA) | (S)-3-Hydroxydodecanoyl-CoA ⇌ H2O + trans-Dodec-2-enoyl-CoA | cytosol | 4.2.1.17, 4.2.1.74 | ECDH1ME8569_3723 or ECDH1ME8569_2279 | -
Acyl-CoA dehydrogenase (tetradecanoyl-CoA) | Flavin adenine dinucleotide oxidized + Tetradecanoyl-CoA (n-C14:0CoA) ⇌ Flavin adenine dinucleotide reduced + trans-Tetradec-2-enoyl-CoA | cytosol | 1.3.3.6, 1.3.8.7, 1.3.8.8 | ECDH1ME8569_0209 | -
3-cis-2-trans-enoyl-CoA isomerase | Tetradecenoyl-CoA (n-C14:1CoA) ⇌ trans-Tetradec-2-enoyl-CoA | cytosol | 5.3.3.8 | ECDH1ME8569_3723 | -
3-hydroxyacyl-CoA dehydratase (3-hydroxytetradecanoyl-CoA) | (S)-3-Hydroxytetradecanoyl-CoA ⇌ trans-Tetradec-2-enoyl-CoA + H2O | cytosol | 4.2.1.17, 4.2.1.74 | ECDH1ME8569_3723 or ECDH1ME8569_2279 | -
Acyl-CoA dehydrogenase (octadecanoyl-CoA) | Flavin adenine dinucleotide oxidized + Stearoyl-CoA (n-C18:0CoA) ⇌ Flavin adenine dinucleotide reduced + trans-Octadec-2-enoyl-CoA | cytosol | - | ECDH1ME8569_0209 | -
3-cis-2-trans-enoyl-CoA isomerase | Octadecenoyl-CoA (n-C18:1CoA) ⇌ trans-Octadec-2-enoyl-CoA | cytosol | 5.3.3.8 | ECDH1ME8569_3723 | -
3-hydroxyacyl-CoA dehydratase (3-hydroxyoctadecanoyl-CoA) | (S)-3-Hydroxyoctadecanoyl-CoA ⇌ trans-Octadec-2-enoyl-CoA + H2O | cytosol | 4.2.1.134, 4.2.1.17 | ECDH1ME8569_3723 or ECDH1ME8569_2279 | -
3-cis-2-trans-enoyl-CoA isomerase | Hexadecenoyl-CoA (n-C16:1CoA) ⇌ trans-Hexadec-2-enoyl-CoA | cytosol | 5.3.3.8 | ECDH1ME8569_3723 | -
Acyl-CoA dehydrogenase (hexadecanoyl-CoA) | Palmitoyl-CoA (n-C16:0CoA) + Flavin adenine dinucleotide oxidized ⇌ Flavin adenine dinucleotide reduced + trans-Hexadec-2-enoyl-CoA | cytosol | 1.3.3.6, 1.3.8.7, 1.3.8.8 | ECDH1ME8569_0209 | -
3-hydroxyacyl-CoA dehydratase (3-hydroxyhexadecanoyl-CoA) | (S)-3-Hydroxyhexadecanoyl-CoA ⇌ trans-Hexadec-2-enoyl-CoA + H2O | cytosol | 4.2.1.17, 4.2.1.74 | ECDH1ME8569_3723 or ECDH1ME8569_2279 | -
ODECOAI | Octadecenoyl-CoA (n-C18:1CoA) → trans-Octadec-2-enoyl-CoA | cytosol | - | EcDH1_4135 | -
HDCOAI | Hexadecenoyl-CoA (n-C16:1CoA) → trans-Hexadec-2-enoyl-CoA | cytosol | - | EcDH1_4135 | -
TDECOAI | Tetradecenoyl-CoA (n-C14:1CoA) → trans-Tetradec-2-enoyl-CoA | cytosol | - | EcDH1_4135 | -
Acetyl-CoA C-acetyltransferase | 2 Acetyl-CoA ⇌ Acetoacetyl-CoA + Coenzyme A | cytosol | 2.3.1.9 | ECDH1ME8569_2159 or ECDH1ME8569_2280 or ECDH1ME8569_3722 | -
3-hydroxyacyl-CoA dehydrogenase (acetoacetyl-CoA) | H+ + Acetoacetyl-CoA + Nicotinamide adenine dinucleotide - reduced ⇌ Nicotinamide adenine dinucleotide + (S)-3-Hydroxybutanoyl-CoA | cytosol | 1.1.1.35 | ECDH1ME8569_3723 or ECDH1ME8569_2279 | -
3-hydroxyacyl-CoA dehydrogenase (acetoacetyl-CoA) | Nicotinamide adenine dinucleotide + (S)-3-Hydroxybutanoyl-CoA → H+ + Acetoacetyl-CoA + Nicotinamide adenine dinucleotide - reduced | cytosol | 1.1.1.35 | EcDH1_4135 or EcDH1_1316 | -
Acetyl-CoA C-acyltransferase (butanoyl-CoA) (r) | Butanoyl-CoA + Acetyl-CoA ⇌ 3-Oxohexanoyl-CoA + Coenzyme A | cytosol | 2.3.1.16, 2.3.1.9 | ECDH1ME8569_2280 or ECDH1ME8569_3722 | -
3-hydroxyacyl-CoA dehydrogenase (3-oxohexanoyl-CoA) | H+ + Nicotinamide adenine dinucleotide - reduced + 3-Oxohexanoyl-CoA ⇌ Nicotinamide adenine dinucleotide + (S)-3-Hydroxyhexanoyl-CoA | cytosol | 1.1.1.211, 1.1.1.35 | ECDH1ME8569_3723 or ECDH1ME8569_2279 | -
3-hydroxyacyl-CoA dehydrogenase (3-oxohexanoyl-CoA) | Nicotinamide adenine dinucleotide + (S)-3-Hydroxyhexanoyl-CoA → H+ + Nicotinamide adenine dinucleotide - reduced + 3-Oxohexanoyl-CoA | cytosol | 1.1.1.211, 1.1.1.35 | EcDH1_4135 or EcDH1_1316 | -
Acetyl-CoA C-acyltransferase (hexanoyl-CoA) (r) | Hexanoyl-CoA (n-C6:0CoA) + Acetyl-CoA ⇌ 3-Oxooctanoyl-CoA + Coenzyme A | cytosol | 2.3.1.9 | ECDH1ME8569_2280 or ECDH1ME8569_3722 | -
3-hydroxyacyl-CoA dehydrogenase (3-oxooctanoyl-CoA) | 3-Oxooctanoyl-CoA + Nicotinamide adenine dinucleotide - reduced + H+ ⇌ (S)-3-Hydroxyoctanoyl-CoA + Nicotinamide adenine dinucleotide | cytosol | 1.1.1.211, 1.1.1.35 | ECDH1ME8569_3723 or ECDH1ME8569_2279 | -
3-hydroxyacyl-CoA dehydrogenase (3-oxooctanoyl-CoA) | Nicotinamide adenine dinucleotide + (S)-3-Hydroxyoctanoyl-CoA → H+ + 3-Oxooctanoyl-CoA + Nicotinamide adenine dinucleotide - reduced | cytosol | 1.1.1.211, 1.1.1.35 | EcDH1_1316 or EcDH1_4135 | -
Acetyl-CoA C-acyltransferase (octanoyl-CoA) (r) | Octanoyl-CoA (n-C8:0CoA) + Acetyl-CoA ⇌ 3-Oxodecanoyl-CoA + Coenzyme A | cytosol | 2.3.1.16, 2.3.1.9 | ECDH1ME8569_2280 or ECDH1ME8569_3722 | -
3-hydroxyacyl-CoA dehydrogenase (3-oxodecanoyl-CoA) | 3-Oxodecanoyl-CoA + H+ + Nicotinamide adenine dinucleotide - reduced ⇌ Nicotinamide adenine dinucleotide + (S)-3-Hydroxydecanoyl-CoA | cytosol | 1.1.1.211, 1.1.1.35 | ECDH1ME8569_3723 or ECDH1ME8569_2279 | -
3-hydroxyacyl-CoA dehydrogenase (3-oxodecanoyl-CoA) | Nicotinamide adenine dinucleotide + (S)-3-Hydroxydecanoyl-CoA → H+ + 3-Oxodecanoyl-CoA + Nicotinamide adenine dinucleotide - reduced | cytosol | 1.1.1.211, 1.1.1.35 | EcDH1_4135 or EcDH1_1316 | -
Acetyl-CoA C-acyltransferase (decanoyl-CoA) (r) | Acetyl-CoA + Decanoyl-CoA (n-C10:0CoA) ⇌ Coenzyme A + 3-Oxododecanoyl-CoA | cytosol | 2.3.1.9 | ECDH1ME8569_2280 or ECDH1ME8569_3722 | -
3-hydroxyacyl-CoA dehydrogenase (3-oxododecanoyl-CoA) | H+ + 3-Oxododecanoyl-CoA + Nicotinamide adenine dinucleotide - reduced ⇌ (S)-3-Hydroxydodecanoyl-CoA + Nicotinamide adenine dinucleotide | cytosol | 1.1.1.211, 1.1.1.35 | ECDH1ME8569_3723 or ECDH1ME8569_2279 | -
3-hydroxyacyl-CoA dehydrogenase (3-oxododecanoyl-CoA) | (S)-3-Hydroxydodecanoyl-CoA + Nicotinamide adenine dinucleotide → 3-Oxododecanoyl-CoA + H+ + Nicotinamide adenine dinucleotide - reduced | cytosol | 1.1.1.211, 1.1.1.35 | EcDH1_4135 or EcDH1_1316 | -
Acetyl-CoA C-acyltransferase (dodecanoyl-CoA) (r) | Acetyl-CoA + Dodecanoyl-CoA (n-C12:0CoA) ⇌ Coenzyme A + 3-Oxotetradecanoyl-CoA | cytosol | 2.3.1.16, 2.3.1.9 | ECDH1ME8569_2280 or ECDH1ME8569_3722 | -
3-hydroxyacyl-CoA dehydrogenase (3-oxotetradecanoyl-CoA) | H+ + 3-Oxotetradecanoyl-CoA + Nicotinamide adenine dinucleotide - reduced ⇌ Nicotinamide adenine dinucleotide + (S)-3-Hydroxytetradecanoyl-CoA | cytosol | 1.1.1.211, 1.1.1.35 | ECDH1ME8569_3723 or ECDH1ME8569_2279 | -
3-hydroxyacyl-CoA dehydrogenase (3-oxotetradecanoyl-CoA) | Nicotinamide adenine dinucleotide + (S)-3-Hydroxytetradecanoyl-CoA → 3-Oxotetradecanoyl-CoA + Nicotinamide adenine dinucleotide - reduced + H+ | cytosol | 1.1.1.211, 1.1.1.35 | EcDH1_4135 or EcDH1_1316 | -
Acetyl-CoA C-acyltransferase (tetradecanoyl-CoA) (r) | Acetyl-CoA + Tetradecanoyl-CoA (n-C14:0CoA) ⇌ Coenzyme A + 3-Oxohexadecanoyl-CoA | cytosol | 2.3.1.155, 2.3.1.16, 2.3.1.9 | ECDH1ME8569_2280 or ECDH1ME8569_3722 | -
3-hydroxyacyl-CoA dehydrogenase (3-oxohexadecanoyl-CoA) | H+ + 3-Oxohexadecanoyl-CoA + Nicotinamide adenine dinucleotide - reduced ⇌ (S)-3-Hydroxyhexadecanoyl-CoA + Nicotinamide adenine dinucleotide | cytosol | 1.1.1.211, 1.1.1.35 | ECDH1ME8569_3723 or ECDH1ME8569_2279 | -
3-hydroxyacyl-CoA dehydrogenase (3-oxohexadecanoyl-CoA) | (S)-3-Hydroxyhexadecanoyl-CoA + Nicotinamide adenine dinucleotide → H+ + 3-Oxohexadecanoyl-CoA + Nicotinamide adenine dinucleotide - reduced | cytosol | 1.1.1.211, 1.1.1.35 | EcDH1_4135 or EcDH1_1316 | -
Acetyl-CoA acyltransferase (hexadecanoyl-CoA), (r) | 3-Oxooctadecanoyl-CoA + Coenzyme A ⇌ Acetyl-CoA + Palmitoyl-CoA (n-C16:0CoA) | cytosol | - | ECDH1ME8569_2280 or ECDH1ME8569_3722 | -
Acetyl-CoA carboxylase | Acetyl-CoA + Bicarbonate + ATP → H+ + Malonyl-CoA + Phosphate + ADP | cytosol | 6.4.1.2 | ECDH1ME8569_0178 and ECDH1ME8569_2254 and ECDH1ME8569_3141 and ECDH1ME8569_3142 | -
Malonyl-CoA-ACP transacylase | Malonyl-CoA + acyl carrier protein ⇌ Coenzyme A + Malonyl-[acyl-carrier protein] | cytosol | 2.3.1.-, 2.3.1.0, 2.3.1.39 | ECDH1ME8569_1029 and ECDH1ME8569_1027 | -
Beta-ketoacyl-ACP synthase | H+ + Acetyl-ACP + Malonyl-[acyl-carrier protein] → CO2 + Acetoacetyl-ACP + acyl carrier protein | cytosol | 2.3.1.-, 2.3.1.179, 2.3.1.180 | ECDH1ME8569_2261 or ECDH1ME8569_1030 | -
Acetyl-CoA ACP transacylase | acyl carrier protein + Acetyl-CoA ⇌ Coenzyme A + Acetyl-ACP | cytosol | 2.3.1.-, 2.3.1.179, 2.3.1.180 | ECDH1ME8569_1029 and ECDH1ME8569_1026 | -
Beta-ketoacyl-ACP synthase (2) | Malonyl-[acyl-carrier protein] + H+ + Acetyl-CoA → CO2 + Coenzyme A + Acetoacetyl-ACP | cytosol | 2.3.1.180 | ECDH1ME8569_1026 | -
Malonyl-ACP decarboxylase | H+ + Malonyl-[acyl-carrier protein] → CO2 + Acetyl-ACP | cytosol | 2.3.1, 4.1.1.87 | ECDH1ME8569_2261 | -
3-hydroxyacyl-CoA dehydrogenase (3-oxooctadecanoyl-CoA), peroxisomal | 3-Oxooctadecanoyl-CoA + H+ + Nicotinamide adenine dinucleotide - reduced ⇌ (S)-3-Hydroxyoctadecanoyl-CoA + Nicotinamide adenine dinucleotide | cytosol | 1.1.1.35 | ECDH1ME8569_3723 or ECDH1ME8569_2279 | -
3-hydroxyacyl-CoA dehydrogenase (3-oxooctadecanoyl-CoA) | (S)-3-Hydroxyoctadecanoyl-CoA + Nicotinamide adenine dinucleotide → 3-Oxooctadecanoyl-CoA + H+ + Nicotinamide adenine dinucleotide - reduced | cytosol | 1.1.1.35 | EcDH1_4135 or EcDH1_1316 | -

Genes: ECDH1ME8569_2159, ECDH1ME8569_2280, ECDH1ME8569_3722, ECDH1ME8569_0178, ECDH1ME8569_2254, ECDH1ME8569_3141, ECDH1ME8569_3142, ECDH1ME8569_0209, ECDH1ME8569_1029, ECDH1ME8569_1026, ECDH1ME8569_3723, ECDH1ME8569_2279, ECDH1ME8569_2261, ECDH1ME8569_1030, ECDH1ME8569_1027, EcDH1_1316, EcDH1_4135

Subsystem: Membrane Lipid Metabolism